filtered-Reactions.tbl (DriesClose/Validation-PaRMMoSaHN): ethanol degradation II
Organism: an organism or community that the file does not name
39 reactions and 8 genes.

- H2O + NADP + 2,5-Dioxopentanoate <-> 2 H+ + 2-Oxoglutarate + NADPH in the cytosol. 2,5-dioxopentanoate:NADP+ 5-oxidoreductase (EC 1.2.1.26), encoded by EGBHEG_04120 or EGBHEG_26430 or EGBHEG_26450.
- NAD + Ethanol <-> H+ + NADH + Acetaldehyde in the cytosol. Ethanol:NAD+ oxidoreductase (EC 1.1.1.1), encoded by EGBHEG_22150 or EGBHEG_23635.
- H2O + NAD + Acetaldehyde -> 2 H+ + NADH + Acetate in the cytosol. Acetaldehyde:NAD+ oxidoreductase (EC 1.2.1.5), encoded by EGBHEG_04120 or EGBHEG_26430 or EGBHEG_26450.
- 2 H+ + NADH + beta-Alanine <-> H2O + NAD + 3-Aminopropanal in the cytosol. 3-aminopropanal:NAD+ oxidoreductase (EC 1.2.1.19, 1.5.1.35), encoded by EGBHEG_04120 or EGBHEG_26430 or EGBHEG_26450.
- NAD + Glycerol <-> H+ + NADH + D-Glyceraldehyde in the cytosol. Glycerol:NAD+ oxidoreductase (EC 1.1.1.1), encoded by EGBHEG_13255 or EGBHEG_22150 or EGBHEG_23635.
- H2O + NAD + D-Glyceraldehyde -> 2 H+ + NADH + Glycerate in the cytosol. D-Glyceraldehyde:NAD+ oxidoreductase (EC 1.2.1.3, 1.1.1.70), encoded by EGBHEG_04120 or EGBHEG_26430 or EGBHEG_26450.
- H2O + NADP + 4-Aminobutanal -> 2 H+ + NADPH + GABA in the cytosol. 4-Aminobutyraldehyde:NAD+ oxidoreductase (EC 1.2.1.3, 1.1.1.70), encoded by EGBHEG_04120 or EGBHEG_26430 or EGBHEG_26450.
- NAD + Retinol <-> H+ + NADH + Retinal in the cytosol. Retinol:NAD+ oxidoreductase (EC 1.1.1.1), encoded by EGBHEG_22150 or EGBHEG_23635.
- H+ + NADH + Propanal <-> NAD + Optal in the cytosol. Propane-1,3-diol:NAD+ 1-oxidoreductase (EC 1.1.1.1), encoded by EGBHEG_00960 or EGBHEG_12345 or EGBHEG_22150 or EGBHEG_23635.
- H2O + NAD + 4-Aminobutanal -> 2 H+ + NADH + GABA in the cytosol. 4-aminobutanal:NAD+ 1-oxidoreductase (EC 1.2.1.19, 1.5.1.35), encoded by EGBHEG_04120 or EGBHEG_26430 or EGBHEG_26450.
- NAD + 2-phenylethanol <-> H+ + NADH + alpha-Tolualdehyde in the cytosol. Phenylethylalcohol:NAD+ oxidoreductase (EC 1.1.1.1), encoded by EGBHEG_22150 or EGBHEG_23635.
- H2O + NAD + Indoleacetaldehyde <-> 2 H+ + NADH + Indoleacetate in the cytosol. Indole-3-acetaldehyde:NAD+ oxidoreductase (EC 1.2.1.3, 1.1.1.70), encoded by EGBHEG_04120 or EGBHEG_26430 or EGBHEG_26450.
- H2O + NAD + 2-Propyn-1-al <-> 2 H+ + NADH + Propynoate in the cytosol. 2-Propyn-1-al:NAD+ oxidoreductase (EC 1.2.1.3, 1.1.1.70), encoded by EGBHEG_04120 or EGBHEG_26430 or EGBHEG_26450.
- 2 H2O + NAD + Glucurone -> 3 H+ + NADH + D-Glucarate in the cytosol. D-Glucuronolactone:NAD+ oxidoreductase (EC 1.2.1.3, 1.1.1.70), encoded by EGBHEG_04120 or EGBHEG_26430 or EGBHEG_26450.
- H2O + NAD + 4-Trimethylammoniobutanal <-> 2 H+ + NADH + gamma-butyrobetaine in the cytosol. 4-Trimethylammoniobutanal:NAD+ 1-oxidoreductase (EC 1.2.1.47), encoded by EGBHEG_04120 or EGBHEG_26430 or EGBHEG_26450.
- H2O + NAD + Protocatechuatealdehyde <-> 2 H+ + NADH + Homoprotocatechuate in the cytosol. 3,4-Dihydroxyphenylacetaldehyde:NAD+ oxidoreductase (EC 1.2.1.29), encoded by EGBHEG_04120 or EGBHEG_26430 or EGBHEG_26450.
- H2O + NAD + 3-Oxo-2-methylpropanoate <-> 2 H+ + NADH + Methylmalonate in the cytosol. (S)-Methylmalonate semialdehyde:NAD+ oxidoreductase (EC 1.2.1.3, 1.1.1.70), encoded by EGBHEG_04120 or EGBHEG_26430 or EGBHEG_26450.
- H2O + NAD + Imidazole acetaldehyde <-> 2 H+ + NADH + 4-Imidazoleacetate in the cytosol. Imidazole acetaldehyde:NAD+ oxidoreductase (EC 1.2.1.3, 1.1.1.70), encoded by EGBHEG_04120 or EGBHEG_26430 or EGBHEG_26450.
- NAD + Tyrosol <-> H+ + NADH + 4-Hydroxyphenylacetaldehyde in the cytosol. 4-Hydroxyphenylethanol:NAD+ oxidoreductase (EC 1.1.1.1), encoded by EGBHEG_22150 or EGBHEG_23635.
- NAD + 5beta-Cholestane-3alpha,7alpha,26-triol <-> H+ + NADH + 3alpha,7alpha-Dihydroxy-5beta-cholestan-26-al in the cytosol. rxn03282 (EC 1.1.1.1), encoded by EGBHEG_22150 or EGBHEG_23635.
- H2O + NAD + 3alpha,7alpha-Dihydroxy-5beta-cholestan-26-al <-> 2 H+ + NADH + 3alpha,7alpha-Dihydroxy-5beta-cholestanate in the cytosol. 3alpha,7alpha-Dihydroxy-5beta-cholestan-26-al:NAD+ oxidoreductase (EC 1.2.1.3, 1.1.1.70), encoded by EGBHEG_04120 or EGBHEG_26430 or EGBHEG_26450.
- NAD + 3,4-Dihydroxyphenylethyleneglycol <-> H+ + NADH + 3,4-Dihydroxymandelaldehyde in the cytosol. 3,4-Dihydroxyphenylethyleneglycol:NAD+ oxidoreductase (EC 1.1.1.1), encoded by EGBHEG_22150 or EGBHEG_23635.
- H2O + NAD + 3,4-Dihydroxymandelaldehyde <-> 2 H+ + NADH + Dihydroxymandelic acid in the cytosol. 3,4-Dihydroxymandelaldehyde:NAD+ oxidoreductase (EC 1.2.1.5), encoded by EGBHEG_04120 or EGBHEG_26430 or EGBHEG_26450.
- H2O + NAD + 3-Methoxy-4-hydroxyphenylglycolaldehyde <-> 2 H+ + NADH + Vanillylmandelic acid in the cytosol. 3-Methoxy-4-hydroxyphenylglycolaldehyde:NAD+ oxidoreductase (EC 1.2.1.5), encoded by EGBHEG_04120 or EGBHEG_26430 or EGBHEG_26450.
- H2O + NAD + 5-Hydroxyindoleacetaldehyde <-> 2 H+ + NADH + 5-Hydroxyindoleacetate in the cytosol. 5-Hydroxyindoleacetaldehyde:NAD+ oxidoreductase (EC 1.2.1.3, 1.1.1.70), encoded by EGBHEG_04120 or EGBHEG_26430 or EGBHEG_26450.
- H2O + NAD + N4-Acetylaminobutanal <-> 2 H+ + NADH + 4-Acetamidobutanoate in the cytosol. N4-Acetylaminobutanal:NAD+ oxidoreductase (EC 1.2.1.3, 1.1.1.70), encoded by EGBHEG_04120 or EGBHEG_26430 or EGBHEG_26450.
- H2O + NAD + 2-Chloroethanal <-> 2 H+ + NADH + Chloroacetic acid in the cytosol. Chloroacetaldehyde:NAD+ oxidoreductase (EC 1.2.1.3, 1.1.1.70), encoded by EGBHEG_04120 or EGBHEG_26430 or EGBHEG_26450.
- NAD + Isoamyl alcohol <-> H+ + NADH + 3-Methylbutanal in the cytosol. 3-Methylbutanol:NAD(P) oxidoreductase (EC 1.1.1.1), encoded by EGBHEG_22150 or EGBHEG_23635.
- H2O + NAD + Perillaldehyde <-> 2 H+ + NADH + Perillic acid in the cytosol. Aldehyde:NAD+ oxidoreductase (EC 1.2.1.3, 1.1.1.70), encoded by EGBHEG_04120 or EGBHEG_26430 or EGBHEG_26450.
- NAD + 1-Naphthalenemethanol <-> H+ + NADH + 1-Naphthaldehyde in the cytosol. 1-hydroxymethylnaphthalene:NAD+ oxidoreductase (EC 1.1.1.1), encoded by EGBHEG_22150 or EGBHEG_23635.
- NAD + (2-Naphthyl)methanol <-> H+ + NADH + 2-Naphthaldehyde in the cytosol. (2-naphthyl)methanol:NAD+ oxidoreductase (EC 1.1.1.1), encoded by EGBHEG_22150 or EGBHEG_23635.
- H+ + NADH + Chloral hydrate -> H2O + NAD + Trichloroethanol in the cytosol. Trichloroethanol:NAD+ oxidoreductase (EC 1.1.1.1), encoded by EGBHEG_22150 or EGBHEG_23635.
- H2O + NAD + octanal <-> 2 H+ + NADH + octanoate in the cytosol. 1-octanal dehydrogenase (NAD+) (EC 1.2.1.3, 1.1.1.70), encoded by EGBHEG_04120 or EGBHEG_26430 or EGBHEG_26450.
- H+ + NADH + Aldophosphamide <-> NAD + Alcophosphamide in the cytosol. alcophosphamide:NAD+ oxidoreductase (EC 1.1.1.1), encoded by EGBHEG_22150 or EGBHEG_23635.
- NAD + 2-Phenyl-1,3-propanediol monocarbamate <-> H+ + NADH + 3-Carbamoyl-2-phenylpropionaldehyde in the cytosol. 2-phenyl-1,3-propanediol monocarbamate:NAD+ oxidoreductase (EC 1.1.1.1), encoded by EGBHEG_22150 or EGBHEG_23635.
- NAD + 4-Hydroxy-5-phenyltetrahydro-1,3-oxazin-2-one <-> H+ + NADH + 5-Phenyl-1,3-oxazinane-2,4-dione in the cytosol. 4-hydroxy-5-phenyltetrahydro-1,3-oxazin-2-one:NAD+ oxidoreductase (EC 1.1.1.1), encoded by EGBHEG_22150 or EGBHEG_23635.
- NAD + trans-3-Chloro-2-propene-1-ol <-> H+ + NADH + 3-Chloroallyl aldehyde in the cytosol. trans-3-Chloro-2-propene-1-ol:NAD+ oxidoreductase (EC 1.1.1.1), encoded by EGBHEG_22150 or EGBHEG_23635.
- NAD + cis-3-Chloro-2-propene-1-ol <-> H+ + NADH + cis-3-Chloroallyl aldehyde in the cytosol. cis-3-Chloro-2-propene-1-ol:NAD+ oxidoreductase (EC 1.1.1.1), encoded by EGBHEG_22150 or EGBHEG_23635.
- H2O + NAD + 3-Butyn-1-al <-> 2 H+ + NADH + 3-Butynoate in the cytosol. 3-Butyn-1-al:NAD+ oxidoreductase (EC 1.2.1.3, 1.1.1.70), encoded by EGBHEG_04120 or EGBHEG_26430 or EGBHEG_26450.

Genes: EGBHEG_04120, EGBHEG_26430, EGBHEG_26450, EGBHEG_22150, EGBHEG_23635, EGBHEG_13255, EGBHEG_00960, EGBHEG_12345